Pathway: Pantothenate and CoA biosynthesis - Ralstonia solanacearum CMR15
KEGG pathway rsm00770
Organism: Ralstonia solanacearum CMR15 (Prokaryotes > Bacteria > Betaproteobacteria > Ralstonia)
The steps and any description are KEGG's general ones. This genome's genes are matched to them by orthology.
Class: Metabolism > Metabolism of cofactors and vitamins

Pantothenate biosynthesis, valine/L-aspartate => pantothenate (module M00119, complete in this genome):
Step 1: L-Valine <=> 3-Methyl-2-oxobutanoic acid. L-Valine + 2-Oxoglutarate <=> 3-Methyl-2-oxobutanoic acid + L-Glutamate (R01214, EC 2.6.1.42). Catalysed by branched-chain amino acid aminotransferase: ilvE (CMR15_30328).
Step 2: 3-Methyl-2-oxobutanoic acid => 2-Dehydropantoate. 5,10-Methylenetetrahydrofolate + 3-Methyl-2-oxobutanoic acid + H2O <=> Tetrahydrofolate + 2-Dehydropantoate (R01226, EC 2.1.2.11). Catalysed by 3-methyl-2-oxobutanoate hydroxymethyltransferase: panB (CMR15_10781).
Step 3: 2-Dehydropantoate <=> (R)-Pantoate. (R)-Pantoate + NADP+ <=> 2-Dehydropantoate + NADPH + H+ (R02472, EC 1.1.1.169). Catalysed by 2-dehydropantoate 2-reductase: CMR15_10107, panE (CMR15_30744), CMR15_mp20349.
Step 4: New starting compound: L-Aspartate => beta-Alanine. L-Aspartate <=> beta-Alanine + CO2 (R00489, EC 4.1.1.11). Catalysed by aspartate 1-decarboxylase: panD (CMR15_10683).
Step 5: (R)-Pantoate + beta-Alanine => Pantothenate. ATP + (R)-Pantoate + beta-Alanine <=> AMP + Diphosphate + Pantothenate (R02473, EC 6.3.2.1). Catalysed by pantoate--beta-alanine ligase: panC (CMR15_10989).

Coenzyme A biosynthesis, pantothenate => CoA (module M00120, complete in this genome):
Step 1: Pantothenate => D-4'-Phosphopantothenate. ATP + Pantothenate <=> ADP + D-4'-Phosphopantothenate (R03018, EC 2.7.1.33). Catalysed by type III pantothenate kinase: coaX (CMR15_30635).
Step 2: D-4'-Phosphopantothenate => (R)-4'-Phosphopantothenoyl-L-cysteine. CTP + D-4'-Phosphopantothenate + L-Cysteine <=> CMP + Diphosphate + (R)-4'-Phosphopantothenoyl-L-cysteine (R04231, EC 6.3.2.5). Catalysed by phosphopantothenoylcysteine decarboxylase / phosphopantothenate---cysteine ligase: coaBC (CMR15_10916).
Step 3: (R)-4'-Phosphopantothenoyl-L-cysteine => Pantetheine 4'-phosphate. (R)-4'-Phosphopantothenoyl-L-cysteine <=> Pantetheine 4'-phosphate + CO2 (R03269, EC 4.1.1.36). Catalysed by phosphopantothenoylcysteine decarboxylase / phosphopantothenate---cysteine ligase: coaBC.
Step 4: Pantetheine 4'-phosphate <=> Dephospho-CoA. ATP + Pantetheine 4'-phosphate <=> Diphosphate + Dephospho-CoA (R03035, EC 2.7.7.3). Catalysed by pantetheine-phosphate adenylyltransferase: coaD (CMR15_30516).
Step 5: Dephospho-CoA => CoA. ATP + Dephospho-CoA <=> ADP + CoA (R00130, EC 2.7.1.24). Catalysed by dephospho-CoA kinase: coaE (CMR15_10587).

Further reactions:
- 3-Aminopropanal => beta-Alanine. 3-Aminopropanal + NAD+ + H2O <=> beta-Alanine + NADH + H+ (R00904, EC 1.2.1.3). Catalysed by aldehyde dehydrogenase (NAD+): CMR15_11027, CMR15_20665, betB (CMR15_mp20125).
- CoA + Apo-[acyl-carrier protein] => Acyl-carrier protein + Adenosine 3',5'-bisphosphate. CoA + Apo-[acyl-carrier protein] <=> Adenosine 3',5'-bisphosphate + Acyl-carrier protein (R01625, EC 2.7.8.7, 2.7.8.-). Catalysed by holo-[acyl-carrier protein] synthase: acpS (CMR15_20185); 4'-phosphopantetheinyl transferase: CMR15_20525, CMR15_mp10130.
- Pyruvate => (S)-2-Acetolactate. (S)-2-Acetolactate + CO2 <=> 2 Pyruvate (R00226, EC 2.2.1.6). Catalysed by acetolactate synthase I/II/III large subunit: ilvI (CMR15_11300), ilvG (CMR15_20564); acetolactate synthase I/III small subunit: ilvH (CMR15_11301).
- (S)-2-Acetolactate => (R)-2,3-Dihydroxy-3-methylbutanoate. (R)-2,3-Dihydroxy-3-methylbutanoate + NADP+ <=> (S)-2-Acetolactate + NADPH + H+ (R04439, EC 1.1.1.86). Catalysed by ketol-acid reductoisomerase: ilvC (CMR15_11302).
- (R)-2,3-Dihydroxy-3-methylbutanoate => 3-Methyl-2-oxobutanoic acid. (R)-2,3-Dihydroxy-3-methylbutanoate <=> 3-Methyl-2-oxobutanoic acid + H2O (R04441, EC 4.2.1.9). Catalysed by dihydroxy-acid dehydratase: ilvD (CMR15_10968).
- 3-Ureidopropionate => beta-Alanine. 3-Ureidopropionate + H2O <=> beta-Alanine + CO2 + Ammonia (R00905, EC 3.5.1.6). Catalysed by beta-ureidopropionase / N-carbamoyl-L-amino-acid hydrolase: CMR15_10716.
- Pantetheine => Pantetheine 4'-phosphate. ATP + Pantetheine <=> ADP + Pantetheine 4'-phosphate (R02971, EC 2.7.1.33). Catalysed by type III pantothenate kinase: coaX.
- N-((R)-Pantothenoyl)-L-cysteine => (R)-4'-Phosphopantothenoyl-L-cysteine. ATP + N-((R)-Pantothenoyl)-L-cysteine <=> ADP + (R)-4'-Phosphopantothenoyl-L-cysteine (R04391, EC 2.7.1.33). Catalysed by type III pantothenate kinase: coaX.

Modules complete in this genome:
- Valine/isoleucine biosynthesis, pyruvate => valine / 2-oxobutanoate => isoleucine (M00019)
- Pantothenate biosynthesis, valine/L-aspartate => pantothenate (M00119)
- Coenzyme A biosynthesis, pantothenate => CoA (M00120)
